Human_S_4_DEF (opencobra/cobratoolbox): IMP Biosynthesis
Organism: Homo sapiens
10 reactions.

1. Glutamine phosphoribosyldiphosphate amidotransferase, EC 2.4.2.14
   gln-L(c) + H2O + 5-Phospho-alpha-D-ribose 1-diphosphate → glu-L(c) + Diphosphate + 5-Phospho-beta-D-ribosylamine  (cytosol)

2. Phosphoribosylglycinamide synthase, EC 6.3.4.13
   ATP + Glycine + 5-Phospho-beta-D-ribosylamine ⇌ ADP + N1-(5-Phospho-D-ribosyl)glycinamide + H+ + Phosphate  (cytosol)

3. Phosphoribosylglycinamide formyltransferase, EC 2.1.2.2
   10-Formyltetrahydrofolate + N1-(5-Phospho-D-ribosyl)glycinamide ⇌ N2-Formyl-N1-(5-phospho-D-ribosyl)glycinamide + H+ + 5,6,7,8-Tetrahydrofolate  (cytosol)

4. Phosphoribosylformylglycinamidine synthase, EC 6.3.5.3
   ATP + N2-Formyl-N1-(5-phospho-D-ribosyl)glycinamide + gln-L(c) + H2O → ADP + 2-(Formamido)-N1-(5-phospho-D-ribosyl)acetamidine + glu-L(c) + H+ + Phosphate  (cytosol)

5. Phosphoribosylaminoimidazole synthase, EC 6.3.3.1
   ATP + 2-(Formamido)-N1-(5-phospho-D-ribosyl)acetamidine → ADP + 5-amino-1-(5-phospho-D-ribosyl)imidazole + 2 H+ + Phosphate  (cytosol)

6. Phosphoribosylaminoimidazole carboxylase, EC 4.1.1.21
   5-amino-1-(5-phospho-D-ribosyl)imidazole + CO2 ⇌ 5-amino-1-(5-phospho-D-ribosyl)imidazole-4-carboxylate + H+  (cytosol)

7. PRASCS
   5-amino-1-(5-phospho-D-ribosyl)imidazole-4-carboxylate + asp-L(c) + ATP ⇌ (S)-2-[5-Amino-1-(5-phospho-D-ribosyl)imidazole-4-carboxamido]succinate + ADP + H+ + Phosphate  (cytosol)

8. ADSL2
   (S)-2-[5-Amino-1-(5-phospho-D-ribosyl)imidazole-4-carboxamido]succinate → 5-Amino-1-(5-Phospho-D-ribosyl)imidazole-4-carboxamide + Fumarate  (cytosol)

9. Phosphoribosylaminoimidazolecarboxamide formyltransferase, EC 2.1.2.3
   10-Formyltetrahydrofolate + 5-Amino-1-(5-Phospho-D-ribosyl)imidazole-4-carboxamide ⇌ 5-Formamido-1-(5-phospho-D-ribosyl)imidazole-4-carboxamide + 5,6,7,8-Tetrahydrofolate  (cytosol)

10. IMP cyclohydrolase, EC 2.1.2.3, 3.5.4.10
   H2O + IMP ⇌ 5-Formamido-1-(5-phospho-D-ribosyl)imidazole-4-carboxamide  (cytosol)